Protein export - Escherichia coli O81 ED1a (commensal)
KEGG pathway ecq03060
Organism: Escherichia coli O81 ED1a (commensal) (Prokaryotes > Bacteria > Enterobacteria > Escherichia)
Genes are placed on KEGG's reference pathway by orthology. The organism may not use every step.
Class: Genetic Information Processing > Folding, sorting and degradation

The protein export is the active transport of proteins from the cytoplasm to the exterior of the cell, or to the periplasmic compartment in Gram-negative bacteria. The sec dependent pathway is the general protein export system that transports newly synthesized proteins into or across the cell membrane. The translocation channel is formed from a conserved trimeric membrane protein complex, called the Sec61/SecY complex. The twin-arginine translocation (Tat) pathway is another protein transport system that transports folded proteins in bacteria, archaea, and chloroplasts. Many Tat systems comprise three functionally different membrane proteins, TatA, TatB, and TatC, but TatA and TatE seem to have overlapping functions, with TatA having by far the more important role.

Genes:
secY (ECED1_3963): preprotein translocase membrane subunit [K03076]
secE (ECED1_4688): preprotein translocase membrane subunit [K03073]
secG (ECED1_3833): preprotein translocase membrane subunit [K03075]
secD (ECED1_0431): SecYEG protein translocase auxillary subunit [K03072]
secF (ECED1_0432): SecYEG protein translocase auxillary subunit [K03074]
yajC (ECED1_0430): SecYEG protein translocase auxillary subunit [K03210]
yidC (ECED1_4397): cytoplasmic insertase into membrane protein, Sec system [K03217]
secA (ECED1_0099): preprotein translocase subunit, ATPase [K03070; EC 7.4.2.8]
secB (ECED1_4295): protein export chaperone [K03071]
secM (ECED1_0098): regulator of secA translation [K13301]
ffh (ECED1_3049): Signal Recognition Particle (SRP) component with 4.5S RNA (ffs) [K03106; EC 3.6.5.4]
ffs (ECED1_misc_RNA_9): 4.5S [K01983]
ftsY (ECED1_4137): fused Signal Recognition Particle (SRP) receptor: membrane binding protein; conserved hypothetical protein [K03110]
tatA (ECED1_4540): TatABCE protein translocation system subunit [K03116]
tatB (ECED1_4541): TatABCE protein translocation system subunit [K03117]
tatC (ECED1_4542): TatABCE protein translocation system subunit [K03118]
tatE (ECED1_0623): TatABCE protein translocation system subunit [K03425]
lepB (ECED1_2998): leader peptidase (signal peptidase I) [K03100; EC 3.4.21.89]
lspA (ECED1_0024): prolipoprotein signal peptidase (signal peptidase II) [K03101; EC 3.4.23.36]
